Path2Models BMID000000142659: Ether lipid metabolism
Organism: Escherichia coli O83:H1 (strain NRG 857C / AIEC)
4 reactions and 1 gene.
The model assigns no subsystems; reactions are grouped by the KEGG pathway of their KEGG reaction, so a group may be only a fragment of its pathway. Arrows are two-way because the pipeline did not curate directions.

1. Plasmanylcholine 2-acylhydrolase (MNXR47457_i), EC 3.1.1.4
   1-alkyl-sn-glycero-3-phosphocholine + fatty acid anion ⇌ 2-acyl-1-alkyl-sn-glycero-3-phosphocholine + H2O  (intracellular)
   Genes: NRG857_18965

2. Acyl-CoA:1-alkyl-sn-glycero-3-phosphocholine O-acyltransferase (MNXR7814_i), EC 2.3.1.23, 2.3.1.63
   1-alkyl-sn-glycero-3-phosphocholine + acyl-CoA ⇌ CoA + 2-acyl-1-alkyl-sn-glycero-3-phosphocholine  (intracellular)
   Genes: NRG857_18965

3. Plasmenylethanolamine 2-acylhydrolase (MNXR36416_i), EC 3.1.1.4
   1-(alk-1-enyl)-sn-glycero-3-phosphoethanolamine + fatty acid anion ⇌ 1-(alk-1-enyl)-2-acyl-sn-glycero-3-phosphoethanolamine + H2O  (intracellular)
   Genes: NRG857_18965

4. Acyl-CoA:1-alkenylglycerophosphoethanolamine O-acyltransferase (MNXR26371_i), EC 2.3.1.121
   CoA + 1-(alk-1-enyl)-2-acyl-sn-glycero-3-phosphoethanolamine ⇌ acyl-CoA + 1-(alk-1-enyl)-sn-glycero-3-phosphoethanolamine  (intracellular)
   Genes: NRG857_18965